Lysine metabolism in Staphylococcus aureus subsp aureus CIG1500
Subsystem of AGORA2 Staphylococcus aureus subsp aureus CIG1500, a genome-scale metabolic model of Staphylococcus aureus subsp aureus CIG1500, version 2.01. It holds 7 reactions and 8 genes.

1. 4-hydroxy-tetrahydrodipicolinate synthase
   L-Aspartate 4-semialdehyde + Pyruvate <-> 4-hydroxy-tetrahydrodipicolinate + H2O + H+  (cytosol)
   Genes: 931437.3.2205.peg

2. 4-hydroxy-tetrahydrodipicolinate reductase
   4-hydroxy-tetrahydrodipicolinate + H+ + NADH <-> H2O + NAD+ + 2,3,4,5-Tetrahydrodipicolinate  (cytosol)
   Genes: 931437.3.2206.peg

3. L,L-diaminopimelate aminotransferase (irreversible)
   L-glutamate + H2O + H+ + 2,3,4,5-Tetrahydrodipicolinate -> LL-2,6-Diaminoheptanedioate + 2-Oxoglutarate  (cytosol)
   Genes: 931437.3.2207.peg

4. diaminopimelate epimerase, EC 5.1.1.7
   LL-2,6-Diaminoheptanedioate <-> meso-2,6-Diaminoheptanedioate  (cytosol)
   Genes: DH58_RS15305
   MetaNetX MNXR1432

5. diaminopimelate decarboxylase, EC 4.1.1.20
   meso-2,6-Diaminoheptanedioate + H+ -> CO2 + L-lysine  (cytosol)
   Genes: 931437.3.2562_21.peg
   MetaNetX MNXR1430

6. Acetyl-L,L-diaminopimelate aminotransferase, EC 2.6.1.-
   2-Oxoglutarate + N6-Acetyl-LL-2,6-diaminoheptanedioate <-> N Acetyl L 2 amino 6 oxopimelate + L-glutamate  (cytosol)
   Genes: 931437.3.2208.peg or 931437.3.328.peg
   MetaNetX MNXR36038

7. N-acetyl-L,L-diaminopimelate deacetylase irreversible
   H2O + N6-Acetyl-LL-2,6-diaminoheptanedioate -> LL-2,6-Diaminoheptanedioate + Acetate  (cytosol)
   Genes: 931437.3.2209_18.peg